KBase model GCF_001702135.1: Glycolysis / Gluconeogenesis
Organism: Fructilactobacillus lindneri
15 reactions and 17 genes.
The model file names no subsystems; reactions are grouped by the subsystem or pathway that their identifiers have in BiGG, VMH, KEGG or MetaCyc, so a group may be only a fragment of its pathway.

reaction | equation | compartment | EC | gene rule | PMID
D-Glyceraldehyde-3-phosphate:NAD+ oxidoreductase(phosphorylating) | NAD + Phosphate + Glyceraldehyde3-phosphate <-> NADH + H+ + 1,3-Bisphospho-D-glycerate | cytosol | 1.2.1.12, 1.2.1.59 | AYR59_RS06950 | -
ATP:3-phospho-D-glycerate 1-phosphotransferase | ATP + 3-Phosphoglycerate <-> ADP + 1,3-Bisphospho-D-glycerate | cytosol | 2.7.2.3 | AYR59_RS06945 | -
(S)-Lactate:NAD+ oxidoreductase | NAD + L-Lactate <-> NADH + Pyruvate + H+ | cytosol | 1.1.1.27 | AYR59_RS00045 and AYR59_RS03635 | -
ATP:pyruvate 2-O-phosphotransferase | ATP + Pyruvate <-> ADP + Phosphoenolpyruvate + H+ | cytosol | 2.7.1.40 | AYR59_RS05295 | -
2-phospho-D-glycerate hydro-lyase (phosphoenolpyruvate-forming) | 2-Phospho-D-glycerate <-> H2O + Phosphoenolpyruvate | cytosol | 4.2.1.11 | AYR59_RS06935 | -
pyruvate:thiamin diphosphate acetaldehydetransferase (decarboxylating) | Pyruvate + TPP + H+ -> CO2 + 2-Hydroxyethyl-ThPP | cytosol | 1.2.4.1, 2.2.1.6, 4.1.1.1 | AYR59_RS02310 | -
rxn00544 | TPP + Acetaldehyde <-> 2-Hydroxyethyl-ThPP | cytosol | 4.1.1.1 | AYR59_RS02310 | -
D-glyceraldehyde-3-phosphate aldose-ketose-isomerase | Glyceraldehyde3-phosphate <-> Glycerone-phosphate | cytosol | 5.3.1.1 | AYR59_RS06940 | -
2-Phospho-D-glycerate 2,3-phosphomutase | 2-Phospho-D-glycerate <-> 3-Phosphoglycerate | cytosol | 5.4.2.1, 5.4.2.11, 5.4.2.12 | AYR59_RS00145 and AYR59_RS00505 | -
Ethanol:NAD+ oxidoreductase | NAD + Ethanol <-> NADH + H+ + Acetaldehyde | cytosol | 1.1.1.1, 1.1.1.71 | AYR59_RS02550 and AYR59_RS03405 and AYR59_RS03400 | -
alpha-D-Glucose 1-phosphate 1,6-phosphomutase | Glucose-1-phosphate <-> D-glucose-6-phosphate | cytosol | 5.4.2.2, 5.4.2.5 | AYR59_RS02850 | -
alpha-D-Glucose 6-phosphate ketol-isomerase | D-glucose-6-phosphate <-> beta-D-Glucose 6-phosphate | cytosol | 5.1.3.15, 5.3.1.9 | AYR59_RS06755 | -
beta-D-Glucose 6-phosphate ketol-isomerase | beta-D-Glucose 6-phosphate <-> D-fructose-6-phosphate | cytosol | 5.3.1.9 | AYR59_RS06755 | -
ATP:beta-D-glucose 6-phosphotransferase | ATP + beta-D-Glucose <-> ADP + H+ + beta-D-Glucose 6-phosphate | cytosol | 2.7.1.1, 2.7.1.2 | AYR59_RS05815 | -
D-glucose 1-epimerase | D-Glucose <-> beta-D-Glucose | cytosol | 5.1.3.3 | AYR59_RS02100 | -